Pathway: Carbon metabolism - Afipia carboxidovorans OM5 (Goettingen)
KEGG pathway ocg01200
Organism: Afipia carboxidovorans OM5 (Goettingen) (Prokaryotes > Bacteria > Alphaproteobacteria > Afipia)
Projected from a reference pathway through KEGG orthologs, so not all of it need apply to this organism.
Class: Pathway map

[Reductive pentose phosphate cycle (Calvin cycle) (module M00165, complete in this genome)]
Step 1: CO2 + D-Ribulose 1,5-bisphosphate => 3-Phospho-D-glycerate. D-Ribulose 1,5-bisphosphate + CO2 + H2O <=> 2 3-Phospho-D-glycerate (R00024, EC 4.1.1.39). Catalysed by ribulose-bisphosphate carboxylase large chain: cbbL (OCA5_pHCG300470); ribulose-bisphosphate carboxylase small chain: cbbS (OCA5_pHCG300480).
Step 2: 3-Phospho-D-glycerate <=> 3-Phospho-D-glyceroyl phosphate. ATP + 3-Phospho-D-glycerate <=> ADP + 3-Phospho-D-glyceroyl phosphate (R01512, EC 2.7.2.3). Catalysed by phosphoglycerate kinase: pgk (OCA5_c08050), pgk (OCA5_pHCG300450).
Step 3: 3-Phospho-D-glyceroyl phosphate <=> D-Glyceraldehyde 3-phosphate. D-Glyceraldehyde 3-phosphate + Orthophosphate + NAD+ <=> 3-Phospho-D-glyceroyl phosphate + NADH + H+ (R01061, EC 1.2.1.12). Catalysed by glyceraldehyde 3-phosphate dehydrogenase (phosphorylating): gapA (OCA5_c08060), gap (OCA5_pHCG300440).
Step 4: D-Glyceraldehyde 3-phosphate <=> Glycerone phosphate (R01015, EC 5.3.1.1). Catalysed by triosephosphate isomerase (TIM): tpiA (OCA5_c17320).
Step 5: D-Glyceraldehyde 3-phosphate + Glycerone phosphate <=> D-Fructose 1,6-bisphosphate. D-Fructose 1,6-bisphosphate <=> Glycerone phosphate + D-Glyceraldehyde 3-phosphate (R01068, EC 4.1.2.13). Catalysed by fructose-bisphosphate aldolase, class I: fbaB (OCA5_c08040); fructose-bisphosphate aldolase, class II: cbbA (OCA5_pHCG300460).
Step 6: D-Fructose 1,6-bisphosphate => D-Fructose 6-phosphate. D-Fructose 1,6-bisphosphate + H2O <=> D-Fructose 6-phosphate + Orthophosphate (R00762, EC 3.1.3.11). Catalysed by fructose-1,6-bisphosphatase I: cbbF (OCA5_pHCG300410); fructose-1,6-bisphosphatase II / sedoheptulose-1,7-bisphosphatase: glpX (OCA5_c20090).
Step 7: D-Fructose 6-phosphate + D-Glyceraldehyde 3-phosphate <=> D-Erythrose 4-phosphate + D-Xylulose 5-phosphate (R01067, EC 2.2.1.1). Catalysed by transketolase: tktA (OCA5_c08070), tkt (OCA5_c28900), cbbT (OCA5_pHCG300430).
Step 8: D-Erythrose 4-phosphate + Glycerone phosphate => Sedoheptulose 1,7-bisphosphate. Sedoheptulose 1,7-bisphosphate <=> Glycerone phosphate + D-Erythrose 4-phosphate (R01829, EC 4.1.2.13). Catalysed by fructose-bisphosphate aldolase, class I: fbaB; fructose-bisphosphate aldolase, class II: cbbA.
Step 9: From the product of step 7: D-Erythrose 4-phosphate + D-Fructose 6-phosphate <=> Sedoheptulose 7-phosphate + D-Glyceraldehyde 3-phosphate. Sedoheptulose 7-phosphate + D-Glyceraldehyde 3-phosphate <=> D-Erythrose 4-phosphate + D-Fructose 6-phosphate (R08575, EC 2.2.1.2). Catalysed by transaldolase / glucose-6-phosphate isomerase: tal (OCA5_c28910).
Step 10: From the product of step 8: Sedoheptulose 1,7-bisphosphate => Sedoheptulose 7-phosphate. Sedoheptulose 1,7-bisphosphate + H2O <=> Sedoheptulose 7-phosphate + Orthophosphate (R01845, EC 3.1.3.11, 3.1.3.37). Catalysed by fructose-1,6-bisphosphatase II / sedoheptulose-1,7-bisphosphatase: glpX.
Step 11: Sedoheptulose 7-phosphate + D-Glyceraldehyde 3-phosphate <=> D-Ribose 5-phosphate + D-Xylulose 5-phosphate (R01641, EC 2.2.1.1). Catalysed by transketolase: tktA, tkt, cbbT.
Step 12: D-Ribose 5-phosphate <=> D-Ribulose 5-phosphate (R01056, EC 5.3.1.6). Catalysed by ribose 5-phosphate isomerase A: rpiA (OCA5_c15310).
Step 13: From the product of step 11: D-Xylulose 5-phosphate <=> D-Ribulose 5-phosphate. D-Ribulose 5-phosphate <=> D-Xylulose 5-phosphate (R01529, EC 5.1.3.1). Catalysed by ribulose-phosphate 3-epimerase: rpe (OCA5_c25240), cbbE (OCA5_pHCG300500).
Step 14: D-Ribulose 5-phosphate => D-Ribulose 1,5-bisphosphate. ATP + D-Ribulose 5-phosphate <=> ADP + D-Ribulose 1,5-bisphosphate (R01523, EC 2.7.1.19). Catalysed by phosphoribulokinase: cbbP (OCA5_pHCG300420).

[Pentose phosphate pathway (Pentose phosphate cycle) (module M00004, complete in this genome)]
Step 1: beta-D-Glucose 6-phosphate => D-Glucono-1,5-lactone 6-phosphate. beta-D-Glucose 6-phosphate + NADP+ <=> D-Glucono-1,5-lactone 6-phosphate + NADPH + H+ (R02736, EC 1.1.1.363, 1.1.1.49). Catalysed by glucose-6-phosphate 1-dehydrogenase: zwf (OCA5_c28930). Alternatively: beta-D-Glucose 6-phosphate + NAD+ <=> D-Glucono-1,5-lactone 6-phosphate + NADH + H+ (R10907, EC 1.1.1.363). Catalysed by glucose-6-phosphate 1-dehydrogenase: zwf.
Step 2: D-Glucono-1,5-lactone 6-phosphate => 6-Phospho-D-gluconate. D-Glucono-1,5-lactone 6-phosphate + H2O <=> 6-Phospho-D-gluconate (R02035, EC 3.1.1.31). Catalysed by 6-phosphogluconolactonase: pgl (OCA5_c28940).
Step 3: 6-Phospho-D-gluconate => D-Ribulose 5-phosphate. 6-Phospho-D-gluconate + NADP+ <=> D-Ribulose 5-phosphate + CO2 + NADPH + H+ (R01528, EC 1.1.1.44). Catalysed by 6-phosphogluconate dehydrogenase: gnd (OCA5_c28920). Alternatively: 6-Phospho-D-gluconate + NAD+ <=> D-Ribulose 5-phosphate + CO2 + NADH + H+ (R10221, EC 1.1.1.343). Catalysed by 6-phosphogluconate dehydrogenase: gnd.
Step 4: D-Ribulose 5-phosphate <=> D-Xylulose 5-phosphate. Reaction R01529 (rpe, cbbE), as in step 13 of module M00165.
Step 5: From the product of step 3: D-Ribulose 5-phosphate <=> D-Ribose 5-phosphate. Reaction R01056 (rpiA), as in step 12 of module M00165.
Step 6: D-Ribose 5-phosphate + D-Xylulose 5-phosphate <=> Sedoheptulose 7-phosphate + D-Glyceraldehyde 3-phosphate. Reaction R01641 (tktA, tkt, cbbT), as in step 11 of module M00165.
Step 7: Sedoheptulose 7-phosphate + D-Glyceraldehyde 3-phosphate <=> D-Erythrose 4-phosphate + D-Fructose 6-phosphate. Reaction R08575 (tal), as in step 9 of module M00165.
Step 8: D-Erythrose 4-phosphate + D-Xylulose 5-phosphate <=> D-Fructose 6-phosphate + D-Glyceraldehyde 3-phosphate. Reaction R01067 (tktA, tkt, cbbT), as in step 7 of module M00165.
Step 9: D-Fructose 6-phosphate <=> alpha-D-Glucose 6-phosphate. alpha-D-Glucose 6-phosphate <=> D-Fructose 6-phosphate (R13199, EC 5.3.1.9). Catalysed by transaldolase / glucose-6-phosphate isomerase: tal.
Step 10: alpha-D-Glucose 6-phosphate <=> beta-D-Glucose 6-phosphate (R02739, EC 5.3.1.9). Catalysed by transaldolase / glucose-6-phosphate isomerase: tal.

[Citrate cycle (TCA cycle, Krebs cycle) (module M00009, complete in this genome)]
Step 1: Acetyl-CoA + Oxaloacetate <=> Citrate. Citrate + CoA <=> Acetyl-CoA + H2O + Oxaloacetate (R00351, EC 2.3.3.1, 2.3.3.5). Catalysed by citrate synthase: gltA (OCA5_c20530); 2-methylcitrate synthase: prpC (OCA5_c10230).
Step 2: Citrate => Isocitrate. Citrate <=> cis-Aconitate + H2O (R01325, EC 4.2.1.3). Catalysed by aconitate hydratase A / 2-methylisocitrate dehydratase: acnA (OCA5_c33730). Then: Isocitrate <=> cis-Aconitate + H2O (R01900, EC 4.2.1.3). Catalysed by aconitate hydratase A / 2-methylisocitrate dehydratase: acnA. Alternatively: Citrate <=> Isocitrate (R01324, EC 4.2.1.3). Catalysed by aconitate hydratase A / 2-methylisocitrate dehydratase: acnA.
Step 3: Isocitrate => 2-Oxoglutarate. Isocitrate + NADP+ <=> Oxalosuccinate + NADPH + H+ (R01899, EC 1.1.1.42). Catalysed by isocitrate dehydrogenase: icd (OCA5_c25440). Then: Oxalosuccinate <=> 2-Oxoglutarate + CO2 (R00268, EC 1.1.1.42). Catalysed by isocitrate dehydrogenase: icd. Alternatively: Isocitrate + NADP+ <=> 2-Oxoglutarate + CO2 + NADPH + H+ (R00267, EC 1.1.1.42). Catalysed by isocitrate dehydrogenase: icd.
Step 4: 2-Oxoglutarate + Enzyme N6-(lipoyl)lysine => [Dihydrolipoyllysine-residue succinyltransferase] S-succinyldihydrolipoyllysine. 2-Oxoglutarate + Thiamin diphosphate <=> 3-Carboxy-1-hydroxypropyl-ThPP + CO2 (R00621, EC 1.2.4.2). Catalysed by 2-oxoglutarate dehydrogenase E1 component: sucA (OCA5_c33620). Then: 3-Carboxy-1-hydroxypropyl-ThPP + Enzyme N6-(lipoyl)lysine <=> [Dihydrolipoyllysine-residue succinyltransferase] S-succinyldihydrolipoyllysine + Thiamin diphosphate (R03316, EC 1.2.4.2). Catalysed by 2-oxoglutarate dehydrogenase E1 component: sucA. Alternatively: 2-Oxoglutarate + Enzyme N6-(lipoyl)lysine <=> [Dihydrolipoyllysine-residue succinyltransferase] S-succinyldihydrolipoyllysine + CO2 (R01700, EC 1.2.4.2). Catalysed by 2-oxoglutarate dehydrogenase E1 component: sucA.
Step 5: [Dihydrolipoyllysine-residue succinyltransferase] S-succinyldihydrolipoyllysine => Succinyl-CoA + Enzyme N6-(dihydrolipoyl)lysine. Succinyl-CoA + Enzyme N6-(dihydrolipoyl)lysine <=> CoA + [Dihydrolipoyllysine-residue succinyltransferase] S-succinyldihydrolipoyllysine (R02570, EC 2.3.1.61). Catalysed by 2-oxoglutarate dehydrogenase E2 component (dihydrolipoamide succinyltransferase): sucB (OCA5_c33610).
Step 6: Enzyme N6-(dihydrolipoyl)lysine => Enzyme N6-(lipoyl)lysine. Enzyme N6-(dihydrolipoyl)lysine + NAD+ <=> Enzyme N6-(lipoyl)lysine + NADH + H+ (R07618, EC 1.8.1.4). Catalysed by dihydrolipoyl dehydrogenase: lpd1 (OCA5_c17520), lpd2 (OCA5_c33590).
Step 7: Succinyl-CoA <=> Succinate. ATP + Succinate + CoA <=> ADP + Orthophosphate + Succinyl-CoA (R00405, EC 6.2.1.5). Catalysed by succinyl-CoA synthetase alpha subunit: sucD2 (OCA5_c13360), sucD3 (OCA5_c14960), sucD4 (OCA5_c15060); succinyl-CoA synthetase beta subunit: sucC1 (OCA5_c13350), sucC2 (OCA5_c14950), sucC3 (OCA5_c15070).
Step 8: Succinate <=> Fumarate. Quinone + Succinate <=> Hydroquinone + Fumarate (R02164, EC 1.3.5.1). Catalysed by succinate dehydrogenase flavoprotein subunit: sdhA (OCA5_c02310); succinate dehydrogenase iron-sulfur subunit: sdhB (OCA5_c02300); succinate dehydrogenase cytochrome b subunit: sdhC (OCA5_c02330); succinate dehydrogenase membrane anchor subunit: sdhD (OCA5_c02320).
Step 9: Fumarate <=> (S)-Malate. (S)-Malate <=> Fumarate + H2O (R01082, EC 4.2.1.2). Catalysed by fumarate hydratase, class I: fumA (OCA5_c25700); fumarate hydratase, class II: fumC (OCA5_c26980).
Step 10: (S)-Malate <=> Oxaloacetate. (S)-Malate + NAD+ <=> Oxaloacetate + NADH + H+ (R00342, EC 1.1.1.37). Catalysed by malate dehydrogenase: mdh (OCA5_c33630).

[Glycolysis, core module involving three-carbon compounds (module M00002, complete in this genome)]
Step 1: Glycerone phosphate <=> D-Glyceraldehyde 3-phosphate. Reaction R01015 (tpiA), as in step 4 of module M00165.
Step 2: D-Glyceraldehyde 3-phosphate <=> 3-Phospho-D-glyceroyl phosphate. Reaction R01061 (gapA, gap), as in step 3 of module M00165.
Step 3: 3-Phospho-D-glyceroyl phosphate <=> 3-Phospho-D-glycerate. Reaction R01512 (pgk), as in step 2 of module M00165.
Step 4: 3-Phospho-D-glycerate <=> 2-Phospho-D-glycerate. 2-Phospho-D-glycerate <=> 3-Phospho-D-glycerate (R01518, EC 5.4.2.11). Catalysed by 2,3-bisphosphoglycerate-dependent phosphoglycerate mutase: gpmA (OCA5_c01080).
Step 5: 2-Phospho-D-glycerate <=> Phosphoenolpyruvate. 2-Phospho-D-glycerate <=> Phosphoenolpyruvate + H2O (R00658, EC 4.2.1.11). Catalysed by enolase 1/2/3: eno (OCA5_c17420).
Step 6: Phosphoenolpyruvate => Pyruvate. ATP + Pyruvate <=> ADP + Phosphoenolpyruvate (R00200, EC 2.7.1.40). Catalysed by pyruvate kinase: ttuE (OCA5_c15030), pyk (OCA5_c28810).

[Methylcitrate cycle (module M00982, complete in this genome)]
Step 1: Oxaloacetate + Propanoyl-CoA <=> 2-Methylcitrate. 2-Methylcitrate + CoA <=> Propanoyl-CoA + Oxaloacetate + H2O (R00931, EC 2.3.3.5). Catalysed by 2-methylcitrate synthase: prpC.
Step 2: 2-Methylcitrate => 2-Methyl-trans-aconitate. Reaction R11263. No gene is listed for this step.
Step 3: 2-Methyl-trans-aconitate => (Z)-But-2-ene-1,2,3-tricarboxylate. Reaction R11264. No gene is listed for this step.
- Alternative to steps 2-3: 2-Methylcitrate => (Z)-But-2-ene-1,2,3-tricarboxylate. 2-Methylcitrate <=> (Z)-But-2-ene-1,2,3-tricarboxylate + H2O (R04424, EC 4.2.1.79). Catalysed by 2-methylcitrate dehydratase: prpD2 (OCA5_c10220).
Step 4: (Z)-But-2-ene-1,2,3-tricarboxylate <=> (2S,3R)-3-Hydroxybutane-1,2,3-tricarboxylate. (2S,3R)-3-Hydroxybutane-1,2,3-tricarboxylate <=> (Z)-But-2-ene-1,2,3-tricarboxylate + H2O (R04425, EC 4.2.1.99). Catalysed by aconitate hydratase A / 2-methylisocitrate dehydratase: acnA.
Step 5: (2S,3R)-3-Hydroxybutane-1,2,3-tricarboxylate <=> Succinate. (2S,3R)-3-Hydroxybutane-1,2,3-tricarboxylate <=> Pyruvate + Succinate (R00409, EC 4.1.3.30). Catalysed by isocitrate/methylisocitrate lyase: aceA (OCA5_c10710); methylisocitrate lyase: prpB (OCA5_c10240).
Step 6: Succinate <=> Fumarate. Reaction R02164 (sdhA, sdhB, sdhC, sdhD), as in step 8 of module M00009.
Step 7: Fumarate <=> (S)-Malate. Reaction R01082 (fumA, fumC), as in step 9 of module M00009.
Step 8: (S)-Malate <=> Oxaloacetate. Reaction R00342 (mdh), as in step 10 of module M00009.

[Glyoxylate cycle (module M00012, complete in this genome)]
Step 1: Acetyl-CoA + Oxaloacetate <=> Citrate. Reaction R00351 (gltA, prpC), as in step 1 of module M00009.
Step 2: Citrate => cis-Aconitate. Reaction R01325 (acnA), as in step 2 of module M00009.
Step 3: cis-Aconitate => Isocitrate. Reaction R01900 (acnA), as in step 2 of module M00009.
Step 4: Isocitrate => Glyoxylate. Isocitrate <=> Succinate + Glyoxylate (R00479, EC 4.1.3.1). Catalysed by isocitrate/methylisocitrate lyase: aceA.
Step 5: Acetyl-CoA + Glyoxylate <=> (S)-Malate. (S)-Malate + CoA <=> Acetyl-CoA + H2O + Glyoxylate (R00472, EC 2.3.3.9). Catalysed by malate synthase: glcB (OCA5_c07290).
Step 6: (S)-Malate <=> Oxaloacetate. Reaction R00342 (mdh), as in step 10 of module M00009.

[Glycine cleavage system (module M00621, complete in this genome)]
Step 1: Glycine + Lipoylprotein <=> [Protein]-S8-aminomethyldihydrolipoyllysine + CO2 (R03425, EC 1.4.4.2). Catalysed by glycine cleavage system P protein (glycine dehydrogenase): gcvP (OCA5_c25510).
Step 2: [Protein]-S8-aminomethyldihydrolipoyllysine + Tetrahydrofolate <=> Dihydrolipoylprotein + 5,10-Methylenetetrahydrofolate + Ammonia (R04125, EC 2.1.2.10). Catalysed by glycine cleavage system T protein (aminomethyltransferase): gcvT (OCA5_c25490).
Step 3: Dihydrolipoylprotein => Lipoylprotein. Dihydrolipoylprotein + NAD+ <=> Lipoylprotein + NADH + H+ (R03815, EC 1.8.1.4). Catalysed by dihydrolipoyl dehydrogenase: lpd1, lpd2.
Step 4: From the substrate of step 2: Glycine + Tetrahydrofolate => Ammonia + 5,10-Methylenetetrahydrofolate. Glycine + Tetrahydrofolate + NAD+ <=> 5,10-Methylenetetrahydrofolate + Ammonia + CO2 + NADH + H+ (R01221, EC 1.4.1.27). Catalysed by glycine cleavage system P protein (glycine dehydrogenase): gcvP; dihydrolipoyl dehydrogenase: lpd1, lpd2; glycine cleavage system T protein (aminomethyltransferase): gcvT; glycine cleavage system H protein: gcvH (OCA5_c25500).

[Serine biosynthesis, glycerate-3P => serine (module M00020, complete in this genome)]
Step 1: 3-Phospho-D-glycerate => 3-Phosphonooxypyruvate. 3-Phospho-D-glycerate + NAD+ <=> 3-Phosphonooxypyruvate + NADH + H+ (R01513, EC 1.1.1.95). Catalysed by D-3-phosphoglycerate dehydrogenase / 2-oxoglutarate reductase: serA2 (OCA5_c09490).
Step 2: 3-Phosphonooxypyruvate => O-Phospho-L-serine. O-Phospho-L-serine + 2-Oxoglutarate <=> 3-Phosphonooxypyruvate + L-Glutamate (R04173, EC 2.6.1.52). Catalysed by phosphoserine aminotransferase: serC (OCA5_c09480).
Step 3: O-Phospho-L-serine => L-Serine. O-Phospho-L-serine + H2O <=> L-Serine + Orthophosphate (R00582, EC 3.1.3.3). Catalysed by phosphoserine phosphatase: serB (OCA5_c26900).

[Cysteine biosynthesis, serine => cysteine (module M00021, complete in this genome)]
Step 1: L-Serine => O-Acetyl-L-serine. L-Serine + Acetyl-CoA <=> O-Acetyl-L-serine + CoA (R00586, EC 2.3.1.30). Catalysed by serine O-acetyltransferase: cysE (OCA5_c24730).
Step 2: O-Acetyl-L-serine + Hydrogen sulfide => L-Cysteine. O-Acetyl-L-serine + Hydrogen sulfide <=> L-Cysteine + Acetate (R00897, EC 2.5.1.47). Catalysed by cysteine synthase: cysK1 (OCA5_c18050), cysK2 (OCA5_c19660).

[Phosphate acetyltransferase-acetate kinase pathway, acetyl-CoA => acetate (module M00579, complete in this genome)]
Step 1: Acetyl-CoA <=> Acetyl phosphate. Acetyl-CoA + Orthophosphate <=> CoA + Acetyl phosphate (R00230, EC 2.3.1.8). Catalysed by phosphate acetyltransferase: OCA5_c13270, pta (OCA5_c30860).
Step 2: Acetyl phosphate <=> Acetate. ATP + Acetate <=> ADP + Acetyl phosphate (R00315, EC 2.7.2.1). Catalysed by acetate kinase: ackA (OCA5_c30850).

[CAM (Crassulacean acid metabolism), light (module M00169, complete in this genome)]
Step 1: (S)-Malate <=> Pyruvate + CO2. (S)-Malate + NADP+ <=> Pyruvate + CO2 + NADPH + H+ (R00216, EC 1.1.1.40). Catalysed by malate dehydrogenase (oxaloacetate-decarboxylating)(NADP+): maeA (OCA5_c17060).
Step 2: Pyruvate => Phosphoenolpyruvate. ATP + Pyruvate + Orthophosphate <=> AMP + Phosphoenolpyruvate + Diphosphate (R00206, EC 2.7.9.1). Catalysed by pyruvate, orthophosphate dikinase: ppdK (OCA5_c11380).

[Photorespiration (module M00532, partly present)]
Step 1: D-Ribulose 1,5-bisphosphate => 2-Phosphoglycolate + 3-Phospho-D-glycerate. D-Ribulose 1,5-bisphosphate + Oxygen <=> 3-Phospho-D-glycerate + 2-Phosphoglycolate (R03140, EC 4.1.1.39). Catalysed by ribulose-bisphosphate carboxylase large chain: cbbL; ribulose-bisphosphate carboxylase small chain: cbbS.
Step 2: 2-Phosphoglycolate => Glycolate. Reaction R01334. No gene is listed for this step.
Step 3: Glycolate + Oxygen => Glyoxylate + Hydrogen peroxide. Reaction R00475. No gene is listed for this step.
Step 4: Hydrogen peroxide => Oxygen. 2 Hydrogen peroxide <=> Oxygen + 2 H2O (R00009, EC 1.11.1.6). Catalysed by catalase: katA (OCA5_c00340).
Step 5: From the product of step 3: Glyoxylate + L-Glutamate => 2-Oxoglutarate + Glycine. Glycine + 2-Oxoglutarate <=> Glyoxylate + L-Glutamate (R00372, EC 2.6.1.44). Catalysed by alanine-glyoxylate transaminase / serine-glyoxylate transaminase / serine-pyruvate transaminase: sgaA1 (OCA5_c13760), sgaA2 (OCA5_c13780).
- Alternative to step 5: Glyoxylate => Glycine. L-Alanine + Glyoxylate <=> Pyruvate + Glycine (R00369, EC 2.6.1.44). Catalysed by alanine-glyoxylate transaminase / serine-glyoxylate transaminase / serine-pyruvate transaminase: sgaA1, sgaA2.
Step 6: Glycine => L-Serine. 5,10-Methylenetetrahydrofolate + Glycine + H2O <=> Tetrahydrofolate + L-Serine (R00945, EC 2.1.2.1). Catalysed by glycine hydroxymethyltransferase: glyA (OCA5_c21580).
Step 7: L-Serine + Glyoxylate <=> Hydroxypyruvate + Glycine (R00588, EC 2.6.1.45). Catalysed by alanine-glyoxylate transaminase / serine-glyoxylate transaminase / serine-pyruvate transaminase: sgaA1, sgaA2.
Step 8: Hydroxypyruvate => D-Glycerate. Reaction R01388 or R01392. No gene is listed for this step.
Step 9: D-Glycerate => 3-Phospho-D-glycerate. Reaction R01514. No gene is listed for this step.
Step 10: From the product of step 7: Glycine => Ammonia. Reaction R01221 (gcvP, lpd1, lpd2, gcvT, gcvH), as in step 4 of module M00621.

[Formaldehyde assimilation, serine pathway (module M00346, partly present)]
Step 1: Glycine => L-Serine. Reaction R00945 (glyA), as in step 6 of module M00532.
Step 2: L-Serine => Hydroxypyruvate. Reaction R00588 (sgaA1, sgaA2), as in step 7 of module M00532.
Step 3: Hydroxypyruvate => D-Glycerate. Reaction R01388. No gene is listed for this step.
Step 4: D-Glycerate => 2-Phospho-D-glycerate. D-Glycerate + ATP <=> 2-Phospho-D-glycerate + ADP (R08572, EC 2.7.1.165). Catalysed by glycerate 2-kinase: ttuD (OCA5_c06890).
Step 5: 2-Phospho-D-glycerate <=> Phosphoenolpyruvate. Reaction R00658 (eno), as in step 5 of module M00002.
Step 6: Phosphoenolpyruvate => Oxaloacetate. Orthophosphate + Oxaloacetate <=> H2O + Phosphoenolpyruvate + CO2 (R00345, EC 4.1.1.31). Catalysed by phosphoenolpyruvate carboxylase: ppc (OCA5_c26610).
Step 7: Oxaloacetate <=> (S)-Malate. Reaction R00342 (mdh), as in step 10 of module M00009.
Step 8: (S)-Malate => L-Malyl-CoA. Reaction R01256. No gene is listed for this step.
Step 9: L-Malyl-CoA <=> Glyoxylate. Reaction R00473. No gene is listed for this step.
Step 10: Glyoxylate => Glycine. Reaction R00588 (sgaA1, sgaA2), as in step 7 of module M00532.

[Further reactions]
- Acetyl-CoA => Malonyl-CoA. ATP + Acetyl-CoA + HCO3- <=> ADP + Orthophosphate + Malonyl-CoA (R00742, EC 6.4.1.2). Catalysed by acetyl-CoA carboxylase, biotin carboxylase subunit: OCA5_c20450; acetyl-CoA carboxylase carboxyl transferase subunit alpha: accA (OCA5_c04300); acetyl-CoA carboxylase carboxyl transferase subunit beta: accD (OCA5_c00550); acetyl-CoA carboxylase biotin carboxyl carrier protein: OCA5_c20440.
- 3-Hydroxypropionyl-CoA => Propenoyl-CoA. 3-Hydroxypropionyl-CoA <=> Propenoyl-CoA + H2O (R03045, EC 4.2.1.17). Catalysed by 3-hydroxyacyl-CoA dehydrogenase / enoyl-CoA hydratase / 3-hydroxybutyryl-CoA epimerase: fadJ (OCA5_c27450).
- (S)-Methylmalonyl-CoA => (R)-Methylmalonyl-CoA. (R)-Methylmalonyl-CoA <=> (S)-Methylmalonyl-CoA (R02765, EC 5.1.99.1). Catalysed by methylmalonyl-CoA/ethylmalonyl-CoA epimerase: OCA5_c20820.
- 4-Hydroxybutyryl-CoA <=> Crotonoyl-CoA. 4-Hydroxybutyryl-CoA <=> Crotonoyl-CoA + H2O (R10782, EC 4.2.1.120). Catalysed by 4-hydroxybutyryl-CoA dehydratase / vinylacetyl-CoA-Delta-isomerase: hbaB (OCA5_c17860).
- Crotonoyl-CoA <=> (S)-3-Hydroxybutanoyl-CoA. (S)-3-Hydroxybutanoyl-CoA <=> Crotonoyl-CoA + H2O (R03026, EC 4.2.1.150, 4.2.1.17). Catalysed by short-chain-enoyl-CoA hydratase: OCA5_c19600; 3-hydroxyacyl-CoA dehydrogenase / enoyl-CoA hydratase / 3-hydroxybutyryl-CoA epimerase: fadJ.
- (S)-3-Hydroxybutanoyl-CoA <=> Acetoacetyl-CoA. (S)-3-Hydroxybutanoyl-CoA + NAD+ <=> Acetoacetyl-CoA + NADH + H+ (R01975, EC 1.1.1.35). Catalysed by 3-hydroxyacyl-CoA dehydrogenase / enoyl-CoA hydratase / 3-hydroxybutyryl-CoA epimerase: fadJ.
- Acetoacetyl-CoA <=> Acetyl-CoA. 2 Acetyl-CoA <=> CoA + Acetoacetyl-CoA (R00238, EC 2.3.1.9). Catalysed by acetyl-CoA C-acetyltransferase: phbA (OCA5_c04030), fadA2 (OCA5_c27460), OCA5_c29670.
- Acetoacetyl-CoA <=> (R)-3-Hydroxybutanoyl-CoA. (R)-3-Hydroxybutanoyl-CoA + NADP+ <=> Acetoacetyl-CoA + NADPH + H+ (R01977, EC 1.1.1.36). Catalysed by acetoacetyl-CoA reductase: phbB1 (OCA5_c04040), phbB2 (OCA5_c30870).
- (2S)-Ethylmalonyl-CoA <=> (2R)-Ethylmalonyl-CoA (R09979, EC 5.1.99.1). Catalysed by methylmalonyl-CoA/ethylmalonyl-CoA epimerase: OCA5_c20820.
- alpha-D-Glucose => alpha-D-Glucose 6-phosphate. ATP + alpha-D-Glucose <=> ADP + alpha-D-Glucose 6-phosphate (R01786, EC 2.7.1.2). Catalysed by glucokinase: glk (OCA5_c26230).
- Acetate => Acetyl-CoA. ATP + Acetate + CoA <=> AMP + Diphosphate + Acetyl-CoA (R00235, EC 6.2.1.1). Catalysed by acetyl-CoA synthetase: acsA (OCA5_c01950).
- 10-Formyltetrahydrofolate => 5,10-Methenyltetrahydrofolate. 5,10-Methenyltetrahydrofolate + H2O <=> 10-Formyltetrahydrofolate + H+ (R01655, EC 3.5.4.9). Catalysed by methylenetetrahydrofolate dehydrogenase (NADP+) / methenyltetrahydrofolate cyclohydrolase: folD (OCA5_c02150).
- 5,10-Methenyltetrahydrofolate => 5,10-Methylenetetrahydrofolate. 5,10-Methylenetetrahydrofolate + NADP+ <=> 5,10-Methenyltetrahydrofolate + NADPH (R01220, EC 1.5.1.5). Catalysed by methylenetetrahydrofolate dehydrogenase (NADP+) / methenyltetrahydrofolate cyclohydrolase: folD.
- 5,10-Methylenetetrahydrofolate => 5-Methyltetrahydrofolate. 5-Methyltetrahydrofolate + NAD+ <=> 5,10-Methylenetetrahydrofolate + NADH + H+ (R07168, EC 1.5.1.54). Catalysed by methylenetetrahydrofolate reductase (NADH): metF (OCA5_c06940).
- 3-Oxopropanoate => Acetyl-CoA. 3-Oxopropanoate + CoA + NAD+ <=> Acetyl-CoA + CO2 + NADH + H+ (R00705, EC 1.2.1.18, 1.2.1.27). Catalysed by malonate-semialdehyde dehydrogenase (acetylating) / methylmalonate-semialdehyde dehydrogenase: iolA (OCA5_c06330), mmsA (OCA5_c11920).
- 3-Oxopropanoate => Acetyl-CoA. 3-Oxopropanoate + CoA + NADP+ <=> Acetyl-CoA + CO2 + NADPH + H+ (R00706, EC 1.2.1.18). Catalysed by malonate-semialdehyde dehydrogenase (acetylating) / methylmalonate-semialdehyde dehydrogenase: iolA, mmsA.
- Oxaloacetate => Phosphoenolpyruvate. ATP + Oxaloacetate <=> ADP + Phosphoenolpyruvate + CO2 (R00341, EC 4.1.1.49). Catalysed by phosphoenolpyruvate carboxykinase (ATP): pckA (OCA5_c05700).
- D-Ribose 5-phosphate <=> 5-Phospho-alpha-D-ribose 1-diphosphate. ATP + D-Ribose 5-phosphate <=> AMP + 5-Phospho-alpha-D-ribose 1-diphosphate (R01049, EC 2.7.6.1). Catalysed by ribose-phosphate pyrophosphokinase: prs (OCA5_c09120).
- Pyruvate => Acetyl-CoA. Pyruvate + CoA + NAD+ <=> Acetyl-CoA + CO2 + NADH + H+ (R00209, EC 1.2.1.104). Catalysed by pyruvate dehydrogenase E1 component subunit alpha: pdhA (OCA5_c17470); pyruvate dehydrogenase E1 component subunit beta: pdhB (OCA5_c17480); pyruvate dehydrogenase E1 component: OCA5_c10070; dihydrolipoyl dehydrogenase: lpd1, lpd2; pyruvate dehydrogenase E2 component (dihydrolipoyllysine-residue acetyltransferase): pdhC (OCA5_c17490).
- (S)-3-Hydroxybutanoyl-CoA <=> Acetoacetyl-CoA. (S)-3-Hydroxybutanoyl-CoA + NADP+ <=> Acetoacetyl-CoA + NADPH + H+ (R01976, EC 1.1.1.157). Catalysed by 3-hydroxybutyryl-CoA dehydrogenase: hbdA (OCA5_c31960).
- 2-Oxoglutarate => Succinyl-CoA. 2-Oxoglutarate + CoA + NAD+ <=> Succinyl-CoA + CO2 + NADH + H+ (R08549, EC 1.2.1.105). Catalysed by 2-oxoglutarate dehydrogenase E1 component: sucA; dihydrolipoyl dehydrogenase: lpd1, lpd2; 2-oxoglutarate dehydrogenase E2 component (dihydrolipoamide succinyltransferase): sucB.
- alpha-D-Glucose 6-phosphate <=> beta-D-Fructose 6-phosphate (R02740, EC 5.3.1.9). Catalysed by transaldolase / glucose-6-phosphate isomerase: tal.
- L-Serine => Ammonia + Pyruvate. L-Serine <=> Pyruvate + Ammonia (R00220, EC 4.3.1.19). Catalysed by threonine dehydratase: OCA5_c26290.
- Formate => CO2. Formate + NAD+ <=> H+ + CO2 + NADH (R00519, EC 1.17.1.9). Catalysed by formate dehydrogenase major subunit: fdhA1 (OCA5_c13060), fdhA2 (OCA5_c13660), fdoG (OCA5_c28100); formate dehydrogenase iron-sulfur subunit: fdhB (OCA5_c13070), fdoH (OCA5_c28090); formate dehydrogenase subunit gamma: OCA5_c28080; formate dehydrogenase beta subunit: nuoF1 (OCA5_c13650).
- D-Gluconic acid => 6-Phospho-D-gluconate. ATP + D-Gluconic acid <=> ADP + 6-Phospho-D-gluconate (R01737, EC 2.7.1.12). Catalysed by gluconokinase: OCA5_c28950.
- Formaldehyde => Formate. S-(Hydroxymethyl)glutathione + NAD+ <=> S-Formylglutathione + NADH + H+ (R06983, EC 1.1.1.284). Catalysed by S-(hydroxymethyl)glutathione dehydrogenase / alcohol dehydrogenase: OCA5_c12230, adhI (OCA5_c22750).
- Formamide => Formate + Ammonia. Formamide + H2O <=> Formate + Ammonia (R00524, EC 3.5.1.49). Catalysed by formamidase: fmdA (OCA5_c10110).

[Modules complete in this genome]
- Serine biosynthesis, glycerate-3P => serine (M00020)
- Cysteine biosynthesis, serine => cysteine (M00021)
- Citrate cycle, first carbon oxidation, oxaloacetate => 2-oxoglutarate (M00010)
- Citrate cycle, second carbon oxidation, 2-oxoglutarate => oxaloacetate (M00011)
- Glyoxylate cycle (M00012)
- Glycolysis, core module involving three-carbon compounds (M00002)
- Pentose phosphate pathway (Pentose phosphate cycle) (M00004)
- PRPP biosynthesis, ribose-5P => PRPP (M00005)
- Pentose phosphate pathway, oxidative phase, glucose-6P => ribulose-5P (M00006)
- Pentose phosphate pathway, non-oxidative phase, fructose-6P => ribose-5P (M00007)
- Citrate cycle (TCA cycle, Krebs cycle) (M00009)
- Glycine cleavage system (M00621)
- Phosphate acetyltransferase-acetate kinase pathway, acetyl-CoA => acetate (M00579)
- CAM (Crassulacean acid metabolism), dark (M00168)
- Pyruvate oxidation, pyruvate => acetyl-CoA (M00307)
- Reductive pentose phosphate cycle (Calvin cycle) (M00165)
- CAM (Crassulacean acid metabolism), light (M00169)
- Methylcitrate cycle (M00982)
